L-threonine biosynthesis in an organism or community that the file does not name
Subsystem of filtered-Reactions.tbl (DriesClose/Validation-PaRMMoSaHN), a genome-scale metabolic model of an organism or community that the file does not name. It holds 3 reactions and 2 genes.

reaction | equation | compartment | EC | gene rule | PMID
ATP:L-homoserine O-phosphotransferase | ATP + L-Homoserine -> H+ + ADP + O-Phospho-L-homoserine | cytosol | 2.7.1.39 | MAHDIM_06605 | -
O-phospho-L-homoserine phosphate-lyase (adding water;L-threonine-forming) | H2O + O-Phospho-L-homoserine <-> Phosphate + L-Threonine | cytosol | 4.2.3.1 | MAHDIM_12010 | -
O-Phospho-4-hydroxy-L-threonine phospho-lyase (adding water) | H2O + 4-(Phosphonooxy)-threonine <-> Phosphate + 4-Hydroxy-L-threonine | cytosol | 4.2.3.1 | MAHDIM_12010 | -